Organism: Pyramidobacter piscolens W5455
Category: Metabolite Pathway / Metabolic
Propagated by homology from SMP0000974

Summary:
The biosynthesis of isoprenoids starts with a D-glyceraldehyde 3-phosphate interacting with a hydrogen ion through a 1-deoxyxylulose-5-phosphate synthase resulting in a carbon dioxide and 1-Deoxy-D-xylulose. The latter compound then interacts with a hydrogen ion through a NADPH driven 1-deoxy-D-xylulose 5-phosphate reductoisomerase resulting in a NADP and a 2-C-methyl-D-erythritol 4-phosphate. The latter compound then interacts with a cytidine triphosphate and a hydrogen ion through a 4-diphosphocytidyl-2C-methyl-D-erythritol synthase resulting in a pyrophosphate and a 4-(cytidine 5'-diphospho)-2-C-methyl-D-erythritol. The latter compound is then phosphorylated through an ATP driven 4-diphosphocytidyl-2-C-methylerythritol kinase resulting in a release of an ADP, a hydrogen ion and a 2-phospho-4-(cytidine 5'-diphospho)-2-C-methyl-D-erythritol. The latter compound then interacts with a 2C-methyl-D-erythritol 2,4-cyclodiphosphate synthase resulting in the release of a 2-C-methyl-D-erythritol-2,4-cyclodiphosphate resulting in the release of a cytidine monophosphate and 2-C-methyl-D-erythritol-2,4-cyclodiphosphate. The latter compound then interacts with a reduced flavodoxin through a 1-hydroxy-2-methyl-2-(E)-butenyl 4-diphosphate synthase resulting in the release of a water molecule, a hydrogen ion, an oxidized flavodoxin and a 1-hydroxy-2-methyl-2-(E)-butenyl 4-diphosphate. The compound 1-hydroxy-2-methyl-2-(E)-butenyl 4-diphosphate can interact with an NADPH,a hydrogen ion through a 1-hydroxy-2-methyl-2-(E)-butenyl 4-diphosphate reductase resulting in a NADP, a water molecule and either a Dimethylallylpyrophosphate or a Isopentenyl pyrophosphate. These two last compounds can be are isomers that can be produced through a isopentenyl diphosphate isomerase. Dimethylallylpyrophosphate interacts with the isopentenyl pyrophosphate through a geranyl diphosphate synthase / farnesyl diphosphate synthase resulting in a pyrophosphate and a geranyl--PP. The latter compound interacts with a Isopentenyl pyrophosphate through a geranyl diphosphate synthase / farnesyl diphosphate synthase resulting in the release of a pyrophosphate and a farnesyl pyrophosphate. The latter compound interacts with isopentenyl pyrophosphate either through a undecaprenyl diphosphate synthase resulting in a release of a pyrophosphate and a di-trans,octa-cis-undecaprenyl diphosphate or through a octaprenyl diphosphate synthase resulting in a pyrophosphate and an octaprenyl diphosphate

Pathway: Secondary Metabolites: Methylerythritol Phosphate and Polyisoprenoid Biosynthesis (SMP0450000)